Cholesterol metabolism in Homo sapiens
Subsystem of blankName (saracardoso/Metabolic_Models), a genome-scale metabolic model of Homo sapiens. It holds 57 reactions and 31 genes.

1. MAR01437, EC 2.3.3.10
   acetoacetyl-CoA + acetyl-CoA + H2O -> CoA + H+ + HMG-CoA  (cytosol)
   Genes: HMGCS1
   Evidence: PMID 7913309, 11087424, 11108725, 1358203, 7893153

2. MAR01451, EC 4.1.1.33
   (R)-5-diphosphomevalonate + ATP -> ADP + CO2 + isopentenyl-pPP + Pi  (cytosol)
   Genes: MVD
   Evidence: PMID 8626466, 11108725, 12121718, 12520181, 12736493, 12913254, 14972328, 15467276, 17180682, 8626466, 9375384

3. MAR01457, EC 2.5.1.1, 2.5.1.10, 2.5.1.29
   dimethylallyl-PP + isopentenyl-pPP -> geranyl-PP + PPi  (cytosol)
   Genes: GGPS1 or FDPS
   Evidence: PMID 10026212, 9741684, 16684881, 11108725, 12121718, 17180682, 7295734, 8119922, 8188698

4. MAR01460, EC 2.5.1.1, 2.5.1.10, 2.5.1.29
   geranyl-PP + isopentenyl-pPP -> farnesyl-PP + PPi  (cytosol)
   Genes: GGPS1 or FDPS
   Evidence: PMID 10026212, 9741684, 16684881, 11108725, 12121718, 17180682, 7295734, 8119922, 8188698

5. MAR01531, EC 1.14.13.15
   H+ + NADH + O2 + provitamin D3 -> 27alpha-hydroxy-7-dehydrocholesterol + H2O + NAD+  (cytosol)
   Genes: CYP27A1
   Evidence: PMID 11254748, 12581873

6. MAR01570, EC 1.3.1.72
   H+ + NADPH + zymosterol -> cholestenol + NADP+  (cytosol)
   Genes: DHCR24
   Evidence: PMID 12162789, 9291139, 9638657

7. MAR01577, EC 4.1.3.4
   HMG-CoA -> acetoacetate + acetyl-CoA  (mitochondria)
   Genes: HMGCL or HMGCLL1
   Evidence: PMID 8440722, 164460, 8440722

8. MAR01576, EC 6.2.1.16
   acetoacetate + ATP + CoA -> acetoacetyl-CoA + AMP + PPi  (mitochondria)
   Genes: AACS
   Evidence: PMID 4073493

9. MAR03105, EC 2.3.1.9
   acetoacetyl-CoA + CoA -> 2 acetyl-CoA  (peroxisome)
   Genes: ACAT2
   Evidence: PMID 10064897, 10806397, 1121274, 11330060, 15733928, 1679347, 16927236, 17236799, 1735445, 1979337, 3194209, 6131897, 6378901, 7911016, 8241273 Closed in the default model.

10. MAR04630, EC 1.1.1.34
   2 H+ + HMG-CoA + 2 NADPH -> (R)-mevalonate + CoA + 2 NADP+  (peroxisome)
   Genes: HMGCR
   Evidence: PMID 10698924, 11108725, 12454262, 3745272, 3883347

11. Mevalonate Kinase (ATP), EC 2.7.1.36
   (R)-mevalonate + ATP -> ADP + H+ + (R)-5-phosphomevalonate  (peroxisome)
   Genes: MVK
   Evidence: PMID 11111079

12. Phosphomevalonate Kinase, EC 2.7.4.2
   ATP + (R)-5-phosphomevalonate -> ADP + (R)-5-diphosphomevalonate  (peroxisome)
   Genes: PMVK
   Evidence: PMID 11111079

13. Diphosphomevalonate Decarboxylase, EC 4.1.1.33
   ATP + (R)-5-diphosphomevalonate -> ADP + CO2 + isopentenyl-pPP + Pi  (peroxisome)
   Genes: MVD
   Evidence: PMID 8188698

14. Dimethylallyltranstransferase, EC 2.5.1.1
   isopentenyl-pPP + dimethylallyl-PP -> PPi + geranyl-PP  (peroxisome)
   Genes: FDPS
   Evidence: PMID 8188698

15. Geranyltranstransferase, EC 2.5.1.10
   isopentenyl-pPP + geranyl-PP -> PPi + farnesyl-PP  (peroxisome)
   Genes: FDPS
   Evidence: PMID 8188698

16. Isopentenyl-Diphosphate D-Isomerase, EC 5.3.3.2
   isopentenyl-pPP <-> dimethylallyl-PP  (peroxisome)
   Genes: IDI1 or IDI2
   Evidence: PMID 11111079

17. Hydroxymethylglutaryl Coenzyme A Lyase, EC 4.1.3.4
   HMG-CoA -> acetyl-CoA + acetoacetate  (peroxisome)
   Genes: HMGCL
   Evidence: PMID 11111079 Closed in the default model.

18. Cytochrome P450 Lanosterol 14-Alpha-Demethylase (NADP), EC 1.14.14.1
   2 H+ + lanosterol + 3 NADPH + 3 O2 -> 4,4-dimethyl-5alpha-cholesta-8,14,24-trien-3beta-ol + formate + 4 H2O + 3 NADP+  (cytosol)
   Genes: CYP4F8
   Evidence: PMID 10405341 Closed in the default model.

19. Cholesterol Monooxygenase
   cholesterol + H+ + NADPH + O2 -> H2O + NADP+ + 20-hydroxycholesterol  (mitochondria)
   Evidence: PMID 1525048 Closed in the default model.

20. Squalene Synthase, EC 2.5.1.21
   H+ + NADPH + 2 farnesyl-PP -> NADP+ + 2 PPi + squalene  (endoplasmic reticulum)
   Genes: FDFT1
   Evidence: PMID 1318747

21. Squalene Epoxidase, Endoplasmic Reticular (NADP), EC 1.14.99.7
   H+ + NADPH + O2 + squalene -> H2O + NADP+ + squalene 2,3-oxide  (endoplasmic reticulum)
   Genes: SQLE
   Evidence: PMID 1964954

22. Lanosterol Synthase, EC 5.4.99.7
   squalene 2,3-oxide -> lanosterol  (endoplasmic reticulum)
   Genes: LSS
   Evidence: PMID 17925399, 17925400, 18830876, 18830877

23. Lanosterol, NADPH:Oxygen Oxidoreductase (14-Methyl Cleaving), EC 1.14.13.70
   2 H+ + 3 NADPH + 3 O2 + lanosterol -> formate + 4 H2O + 3 NADP+ + 4,4-dimethyl-5alpha-cholesta-8,14,24-trien-3beta-ol  (endoplasmic reticulum)
   Genes: CYP51A1
   Evidence: PMID 11969204, 7946524

24. C-14 Sterol Reductase, EC 1.3.1.70
   H+ + NADPH + 4,4-dimethyl-5alpha-cholesta-8,14,24-trien-3beta-ol -> NADP+ + 14-demethyllanosterol  (endoplasmic reticulum)
   Genes: TM7SF2
   Evidence: PMID 16784888

25. C-4 Sterol Methyl Oxidase (4, 4-Dimethylzymosterol), EC 4.2.1.17
   3 H+ + 3 NADPH + 3 O2 + 14-demethyllanosterol -> 4 H2O + 3 NADP+ + 4alpha-carboxy-4beta-methyl-5alpha-cholesta-8,24-dien-3beta-ol  (endoplasmic reticulum)
   Genes: MSMO1

26. C-3 Sterol Dehydrogenase (4-Methylzymosterol)
   NADP+ + 4alpha-carboxy-4beta-methyl-5alpha-cholesta-8,24-dien-3beta-ol -> CO2 + H+ + NADPH + 3-keto-4-methylzymosterol  (endoplasmic reticulum)
   Genes: NSDHL
   Evidence: PMID 10710235, 14506130

27. C-4 Methyl Sterol Oxidase
   NADP+ + O2 + 3-keto-4-methylzymosterol -> CO2 + H+ + NADPH + Zymosterol Intermediate 2  (endoplasmic reticulum)
   Genes: NSDHL

28. C-3 Sterol Keto Reductase (Zymosterol), EC 4.2.1.17
   H+ + NADPH + Zymosterol Intermediate 2 -> NADP+ + zymosterol  (endoplasmic reticulum)
   Genes: HSD17B4
   Evidence: PMID 12829805

29. 3-Beta-Hydroxysteroid-Delta (8), Delta (7)-Isomerase, EC 5.3.3.5
   zymosterol -> 5alpha-cholesta-7,24-dien-3beta-ol  (endoplasmic reticulum)
   Genes: EBP
   Evidence: PMID 10391219

30. Lathosterol Oxidase, EC 1.3.3.2
   H+ + NADPH + O2 + 5alpha-cholesta-7,24-dien-3beta-ol -> 2 H2O + NADP+ + 7-dehydrodesmosterol  (endoplasmic reticulum)
   Genes: SC5D
   Evidence: PMID 10344195

31. 7-Dehydrocholesterol Reductase, EC 1.3.1.21
   H+ + NADPH + 7-dehydrodesmosterol -> NADP+ + desmosterol  (endoplasmic reticulum)
   Genes: DHCR7
   Evidence: PMID 9465114

32. 24-Dehydrocholesterol Reductase [Precursor], EC 2.3.1.42
   FADH2 + desmosterol -> cholesterol + FAD  (endoplasmic reticulum)
   Genes: DHCR24
   Evidence: PMID 17984220, 19520779, 19520780

33. Desmosterol Reductase
   H+ + NADPH + desmosterol -> cholesterol + NADP+  (endoplasmic reticulum)
   Genes: DHCR24
   Evidence: PMID 17015489, 18216769, 6833883, 11229876

34. Lanosterol D24-Reductase, EC 1.3.1.72
   NADP+ + lathosterol <-> H+ + NADPH + 5alpha-cholesta-7,24-dien-3beta-ol  (endoplasmic reticulum)
   Genes: DHCR24
   Evidence: PMID 7946524

35. Delta24-Sterol Reductase, EC 1.3.1.72
   H+ + NADPH + zymosterol <-> NADP+ + cholestenol  (endoplasmic reticulum)
   Genes: DHCR24
   Evidence: PMID 12162789, 9291139, 9638657

36. 3-Beta-Hydroxysteroid-Delta (8), Delta (7)-Isomerase, EC 5.3.3.5
   cholestenol -> lathosterol  (endoplasmic reticulum)
   Genes: EBP
   Evidence: PMID 10391219

37. Lathosterol Oxidase, EC 1.3.3.2
   H+ + NADPH + O2 + lathosterol -> 2 H2O + NADP+ + provitamin D3  (endoplasmic reticulum)
   Genes: SC5D or CYP7A1
   Evidence: PMID 10344195

38. 7-Dehydrocholesterol Reductase, EC 1.3.1.21
   H+ + NADPH + provitamin D3 -> cholesterol + NADP+  (endoplasmic reticulum)
   Genes: DHCR7
   Evidence: PMID 15670717

39. 5Alpha-Cholest-7-En-3Beta-Ol Delta7-Delta8-Isomerase, EC 5.3.3.5
   lathosterol <-> cholestenol  (endoplasmic reticulum)
   Genes: EBP
   Evidence: PMID 12133002, 4475632, 5810070

40. C-4 Methyl Sterol Oxidase
   NAD+ + O2 + 3-keto-4-methylzymosterol -> CO2 + H+ + NADH + Zymosterol Intermediate 2  (endoplasmic reticulum)
   Genes: MSMO1 or NSDHL

41. Hydroxysteroid (17-Beta) Dehydrogenase 7, EC 1.1.1.270
   3 H+ + NADP+ + 3-keto-4-methylzymosterol <-> NADPH + 4alpha-methylzymosterol  (endoplasmic reticulum)
   Genes: HSD17B7
   Evidence: PMID 10544267, 12732193, 12829805

42. Biosynthesis of Steroids Enzyme Catalyzed
   2 H2O + 4alpha-methylzymosterol -> CO2 + 6 H+ + zymosterol  (endoplasmic reticulum)
   Evidence: PMID 11108725

43. C-3 Sterol Dehydrogenase (4-Methylzymosterol)
   NAD+ + 4alpha-carboxy-4beta-methyl-5alpha-cholesta-8,24-dien-3beta-ol -> CO2 + H+ + NADH + 3-keto-4-methylzymosterol  (endoplasmic reticulum)
   Genes: NSDHL
   Evidence: PMID 12829805

44. 4, 4-Dimethyl-5A-Cholesta-8, 24-Dien-3B-Ol:NADP+ D14-Oxidoreductase, EC 1.3.1.70
   NADP+ + 14-demethyllanosterol <-> H+ + NADPH + 4,4-dimethyl-5alpha-cholesta-8,14,24-trien-3beta-ol  (endoplasmic reticulum)
   Genes: TM7SF2
   Evidence: PMID 11969204, 7946524

45. Methylsterol Monooxygenase, EC 1.14.13.72
   H+ + NADPH + 2 O2 + 14-demethyllanosterol -> 2 H2O + NADP+ + 4alpha-carboxy-4beta-methyl-5alpha-cholesta-8,24-dien-3beta-ol  (endoplasmic reticulum)
   Evidence: PMID 14653780, 6299366, 7430141

46. Presqualene Diphosphate:Farnesyl-Diphosphate Farnesyltransferase, EC 2.5.1.21
   H+ + NADPH + presqualene-PP <-> NADP+ + PPi + squalene  (endoplasmic reticulum)
   Genes: FDFT1
   Evidence: PMID 10449533, 1527001, 7864626, 8509416

47. Farnesyl-Diphosphate:Farnesyl-Diphosphate Farnesyltransferase, EC 2.5.1.21
   2 farnesyl-PP <-> PPi + presqualene-PP  (endoplasmic reticulum)
   Genes: FDFT1
   Evidence: PMID 11108725, 1527001, 17180682, 7864626, 8509416

48. RE3180C
   3 24,25-dihydrolanosterol + CO2 <-> 2 H2O + 3 4,4-Dimethylcholesta-8(9),14-Dien-3Beta-Ol + 4 One Carbon Unit  (cytosol)
   Evidence: PMID 11111101

49. Delta14-Sterol Reductase, EC 1.3.1.70
   H+ + NADPH + 4,4-Dimethylcholesta-8(9),14-Dien-3Beta-Ol <-> 4,4-dimethyl-5alpha-cholesta-8-en-3-beta-ol + NADP+  (cytosol)
   Genes: TM7SF2
   Evidence: PMID 11111101

50. RE3181C
   CO2 + 3 lanosterol -> 3 4,4-dimethyl-5alpha-cholesta-8,14,24-trien-3beta-ol + 2 H2O + 4 One Carbon Unit  (cytosol)
   Evidence: PMID 11111101

51. Hydrolysis of 1-Gamma-Linolenoyl-Cholesterol, Cholesterol-Ester (18:3, Delta 6, 9, 12), EC 3.1.1.13
   H2O + 1-Gamma-Linolenoyl-Cholesterol, Cholesterol-Ester (18:3, Delta 6, 9, 12) -> cholesterol + gamma-linolenate + H+  (lysosome)
   Genes: LIPA or CEL
   Evidence: PMID 377822 Closed in the default model.

52. Hydrolysis of 1-Linoleoyl-Cholesterol, Cholesterol-Ester (18:2, Delta 9, 12), EC 3.1.1.13
   H2O + 1-Linoleoyl-Cholesterol, Cholesterol-Ester (18:2, Delta 9, 12) -> cholesterol + H+ + linoleate  (lysosome)
   Genes: LIPA or CEL
   Evidence: PMID 377822 Closed in the default model.

53. Hydrolysis of 1-Vaccenoyl-Cholesterol, Cholesterol-Ester (18:1, Delta 11), EC 3.1.1.13
   H2O + 1-Vaccenoyl-Cholesterol, Cholesterol-Ester (18:1, Delta 11) -> cholesterol + cis-vaccenic acid + H+  (lysosome)
   Genes: LIPA or CEL
   Evidence: PMID 377822 Closed in the default model.

54. Hydrolysis of 1-Timnodnoyl-Cholesterol, Cholesterol-Ester (20:5, Delta 5, 8, 11, 14, 17), EC 3.1.1.13
   H2O + 1-Timnodnoyl-Cholesterol, Cholesterol-Ester (20:5, Delta 5,8,11,14,17) -> cholesterol + EPA + H+  (lysosome)
   Genes: LIPA or CEL
   Evidence: PMID 377822 Closed in the default model.

55. Hydrolysis of Cholesteryl Arachidonate, Cholesterol-Ester (20:4, Delta 5, 8, 11, 14), EC 3.1.1.13
   H2O + Cholesteryl Arachidonate, Cholesterol-Ester (20:4, Delta 5,8,11,14) -> arachidonate + cholesterol + H+  (lysosome)
   Genes: LIPA or CEL
   Evidence: PMID 377822 Closed in the default model.

56. Hydrolysis of Cholesteryl Docosahexanoate, Cholesterol-Ester (22:6, Delta 4, 7, 10, 13, 16, 19), EC 3.1.1.13
   H2O + Cholesteryl Docosahexanoate, Cholesterol-Ester (22:6, Delta 4,7,10,13,16,19) -> cholesterol + DHA + H+  (lysosome)
   Genes: LIPA or CEL
   Evidence: PMID 377822 Closed in the default model.

57. Formation of Mevalonate-Lactone
   (R)-mevalonate + H+ -> H2O + Mevalonate-Lactone  (cytosol)
   Evidence: PMID 11522061 Closed in the default model.

Genes: HMGCS1, MVD, GGPS1, FDPS, CYP27A1, DHCR24, AACS, HMGCL, HMGCLL1, ACAT2, HMGCR, TM7SF2, NSDHL, HSD17B4, MSMO1, DHCR7, EBP, IDI1, IDI2, CYP4F8, LSS, SC5D, CYP7A1, MVK, PMVK, SQLE, FDFT1, CYP51A1, HSD17B7, LIPA, CEL